One subsystem of universal_model_io (krotlkpt/D_glgC_FBA), a genome-scale metabolic model of an organism or community that the file does not name: 2866 reactions (part 5 of 16).
The model file names no subsystems; reactions are grouped by the subsystem or pathway that their identifiers have in BiGG, VMH, KEGG or MetaCyc, so a group may be only a fragment of its pathway.

reaction | equation | compartment | EC | gene rule | PMID
Amino Acid-Polyamine-Organocation (APC) TCDB:2.A.3.8.1 | L-Glutamine [extracellular space] + L-Valine [cytosol] → L-Glutamine [cytosol] + L-Valine [extracellular space] | several | - | - | -
Transport of L-Valine into the intestinal cells by ATB0 transporter | Chloride [extracellular space] + 2 Sodium [extracellular space] + L-Valine [extracellular space] → Chloride [cytosol] + 2 Sodium [cytosol] + L-Valine [cytosol] | several | - | - | -
Amino Acid-Polyamine-Organocation (APC) TCDB:2.A.3.8.1 | L-Methionine [extracellular space] + L-Valine [cytosol] → L-Methionine [cytosol] + L-Valine [extracellular space] | several | - | - | -
Valine Transport by B0At3 | Chloride [extracellular space] + Sodium [extracellular space] + L-Valine [extracellular space] → Chloride [cytosol] + Sodium [cytosol] + L-Valine [cytosol] | several | - | - | -
Y+LAT2 Utilized transport | Glycine [extracellular space] + Sodium [extracellular space] + L-Valine [cytosol] → Glycine [cytosol] + Sodium [cytosol] + L-Valine [extracellular space] | several | - | - | -
L-valine transport in via sodium symport | Sodium [extracellular space] + L-Valine [extracellular space] → Sodium [cytosol] + L-Valine [cytosol] | several | - | - | -
Y+LAT2 Utilized transport | Sodium [extracellular space] + L-Serine [extracellular space] + L-Valine [cytosol] → Sodium [cytosol] + L-Serine [cytosol] + L-Valine [extracellular space] | several | - | - | -
Amino Acid-Polyamine-Organocation (APC) TCDB:2.A.3.8.1 | L-Threonine [cytosol] + L-Valine [extracellular space] → L-Threonine [extracellular space] + L-Valine [cytosol] | several | - | - | -
Y+LAT2 Utilized transport | L-Methionine [extracellular space] + Sodium [extracellular space] + L-Valine [cytosol] → L-Methionine [cytosol] + Sodium [cytosol] + L-Valine [extracellular space] | several | - | - | -
Y+LAT2 Utilized transport | Sodium [extracellular space] + L-Phenylalanine [cytosol] + L-Valine [extracellular space] → Sodium [cytosol] + L-Phenylalanine [extracellular space] + L-Valine [cytosol] | several | - | - | -
Y+LAT2 Utilized transport | Sodium [extracellular space] + L-Tryptophan [extracellular space] + L-Valine [cytosol] → Sodium [cytosol] + L-Tryptophan [cytosol] + L-Valine [extracellular space] | several | - | - | -
Y+LAT2 Utilized transport | Sodium [extracellular space] + L-Tyrosine [cytosol] + L-Valine [extracellular space] → Sodium [cytosol] + L-Tyrosine [extracellular space] + L-Valine [cytosol] | several | - | - | -
Y+LAT2 Utilized transport | Sodium [extracellular space] + L-Tyrosine [extracellular space] + L-Valine [cytosol] → Sodium [cytosol] + L-Tyrosine [cytosol] + L-Valine [extracellular space] | several | - | - | -
Y+LAT2 Utilized transport | Sodium [extracellular space] + L-Serine [extracellular space] + L-Tyrosine [cytosol] → Sodium [cytosol] + L-Serine [cytosol] + L-Tyrosine [extracellular space] | several | - | - | -
Y+LAT2 Utilized transport | Sodium [extracellular space] + L-Threonine [cytosol] + L-Tyrosine [extracellular space] → Sodium [cytosol] + L-Threonine [extracellular space] + L-Tyrosine [cytosol] | several | - | - | -
Y+LAT2 Utilized transport | L-Homoserine [cytosol] + Sodium [extracellular space] + L-Valine [extracellular space] → L-Homoserine [extracellular space] + Sodium [cytosol] + L-Valine [cytosol] | several | - | - | -
Y+LAT2 Utilized transport | L-Isoleucine [cytosol] + Sodium [extracellular space] + L-Valine [extracellular space] → L-Isoleucine [extracellular space] + Sodium [cytosol] + L-Valine [cytosol] | several | - | - | -
Y+LAT2 Utilized transport | L-Homoserine [cytosol] + Sodium [extracellular space] + L-Tryptophan [extracellular space] → L-Homoserine [extracellular space] + Sodium [cytosol] + L-Tryptophan [cytosol] | several | - | - | -
Y+LAT2 Utilized transport | L-Methionine [extracellular space] + Sodium [extracellular space] + L-Threonine [cytosol] → L-Methionine [cytosol] + Sodium [cytosol] + L-Threonine [extracellular space] | several | - | - | -
Transport of L-Serine into the intestinal cells by ATB0 transporter | Chloride [extracellular space] + 2 Sodium [extracellular space] + L-Serine [extracellular space] → Chloride [cytosol] + 2 Sodium [cytosol] + L-Serine [cytosol] | several | - | - | -
Serine Transport by B0At3 | Chloride [extracellular space] + Sodium [extracellular space] + L-Serine [extracellular space] → Chloride [cytosol] + Sodium [cytosol] + L-Serine [cytosol] | several | - | - | -
Amino Acid-Polyamine-Organocation (APC) TCDB:2.A.3.8.15 | L-Homoserine [cytosol] + Ornithine [extracellular space] → L-Homoserine [extracellular space] + Ornithine [cytosol] | several | - | - | -
Na+-K+-Cl- cotransport | 2 Chloride [extracellular space] + Potassium [extracellular space] + Sodium [extracellular space] → 2 Chloride [cytosol] + Potassium [cytosol] + Sodium [cytosol] | several | - | - | -
Na+/K+ exchanging ATPase | ATP C10H12N5O13P3 [cytosol] + H2O [cytosol] + 2 Potassium [extracellular space] + 3 Sodium [cytosol] → ADP C10H12N5O10P2 [cytosol] + H+ [cytosol] + 2 Potassium [cytosol] + 3 Sodium [extracellular space] + Phosphate [cytosol] | several | 3.6.3.9 | - | -
Resistance-Nodulation-Cell Division (RND) TCDB:2.A.60.1.14 | S-glutathionyl-ethacrynic-acid [extracellular space] + Bicarbonate [extracellular space] + Serotonin [cytosol] → S-glutathionyl-ethacrynic-acid [cytosol] + Bicarbonate [cytosol] + Serotonin [extracellular space] | several | - | - | -
ATP-binding Cassette (ABC) TCDB:3.A.1.208.15 | S-glutathionyl-ethacrynic-acid [cytosol] + ATP C10H12N5O13P3 [cytosol] + H2O [cytosol] → S-glutathionyl-ethacrynic-acid [extracellular space] + ADP C10H12N5O10P2 [cytosol] + 2 H+ [cytosol] + Phosphate [cytosol] | several | - | - | -
Resistance-Nodulation-Cell Division (RND) TCDB:2.A.60.1.14 | S-glutathionyl-ethacrynic-acid [extracellular space] + Bicarbonate [extracellular space] + Histamine extracellular [cytosol] → S-glutathionyl-ethacrynic-acid [cytosol] + Bicarbonate [cytosol] + Histamine extracellular [extracellular space] | several | - | - | -
Resistance-Nodulation-Cell Division (RND) TCDB:2.A.60.1.14 | Chenodeoxycholate [extracellular space] + S-glutathionyl-ethacrynic-acid [cytosol] + Bicarbonate [cytosol] → Chenodeoxycholate [cytosol] + S-glutathionyl-ethacrynic-acid [extracellular space] + Bicarbonate [extracellular space] | several | - | - | -
Formation of Sulfochenodeoxycholate | Chenodeoxycholate + 3'-Phosphoadenylyl sulfate → Sulfochenodeoxycholate + H+ + Adenosine 3',5'-bisphosphate | cytosol | - | - | -
Transport of Bile Acid, Sulfochenodeoxycholate, Active Transport | Sulfochenodeoxycholate [cytosol] + ATP C10H12N5O13P3 [cytosol] + H2O [cytosol] → Sulfochenodeoxycholate [extracellular space] + ADP C10H12N5O10P2 [cytosol] + H+ [cytosol] + Phosphate [cytosol] | several | - | - | -
Resistance-Nodulation-Cell Division (RND) TCDB:2.A.60.1.14 | Glutathionyl-leuc4 [cytosol] + Sulfochenodeoxycholate [extracellular space] + Bicarbonate [cytosol] → Glutathionyl-leuc4 [extracellular space] + Sulfochenodeoxycholate [cytosol] + Bicarbonate [extracellular space] | several | - | - | -
Resistance-Nodulation-Cell Division (RND) TCDB:2.A.60.1.14 | Glutathionyl-leuc4 [extracellular space] + Bicarbonate [extracellular space] + Histamine extracellular [cytosol] → Glutathionyl-leuc4 [cytosol] + Bicarbonate [cytosol] + Histamine extracellular [extracellular space] | several | - | - | -
Resistance-Nodulation-Cell Division (RND) TCDB:2.A.60.1.14 | Glutathionyl-leuc4 [cytosol] + Cholate c [extracellular space] + Bicarbonate [cytosol] → Glutathionyl-leuc4 [extracellular space] + Cholate c [cytosol] + Bicarbonate [extracellular space] | several | - | - | -
Resistance-Nodulation-Cell Division (RND) TCDB:2.A.60.1.14 | Glutathionyl-leuc4 [extracellular space] + Acetylcholine [cytosol] + Bicarbonate [extracellular space] → Glutathionyl-leuc4 [cytosol] + Acetylcholine [extracellular space] + Bicarbonate [cytosol] | several | - | - | -
Resistance-Nodulation-Cell Division (RND) TCDB:2.A.60.1.14 | Glutathionyl-leuc4 [cytosol] + Glycocholate [extracellular space] + Bicarbonate [cytosol] → Glutathionyl-leuc4 [extracellular space] + Glycocholate [cytosol] + Bicarbonate [extracellular space] | several | - | - | -
Resistance-Nodulation-Cell Division (RND) TCDB:2.A.60.1.14 | Glutathionyl-leuc4 [extracellular space] + Bicarbonate [extracellular space] + Norepinephrine [cytosol] → Glutathionyl-leuc4 [cytosol] + Bicarbonate [cytosol] + Norepinephrine [extracellular space] | several | - | - | -
Resistance-Nodulation-Cell Division (RND) TCDB:2.A.60.1.14 | Glycolithocholate [extracellular space] + Glutathionyl-leuc4 [cytosol] + Bicarbonate [cytosol] → Glycolithocholate [cytosol] + Glutathionyl-leuc4 [extracellular space] + Bicarbonate [extracellular space] | several | - | - | -
Resistance-Nodulation-Cell Division (RND) TCDB:2.A.60.1.14 | Glutathionyl-leuc4 [extracellular space] + Bicarbonate [extracellular space] + Serotonin [cytosol] → Glutathionyl-leuc4 [cytosol] + Bicarbonate [cytosol] + Serotonin [extracellular space] | several | - | - | -
Resistance-Nodulation-Cell Division (RND) TCDB:2.A.60.1.14 | Ursodeoxycholate [extracellular space] + Glutathionyl-leuc4 [cytosol] + Bicarbonate [cytosol] → Ursodeoxycholate [cytosol] + Glutathionyl-leuc4 [extracellular space] + Bicarbonate [extracellular space] | several | - | - | -
Transport of Bile Acid, Ursodeoxycholate, Active Transport | Ursodeoxycholate [cytosol] + ATP C10H12N5O13P3 [cytosol] + H2O [cytosol] → Ursodeoxycholate [extracellular space] + ADP C10H12N5O10P2 [cytosol] + H+ [cytosol] + Phosphate [cytosol] | several | - | - | -
Resistance-Nodulation-Cell Division (RND) TCDB:2.A.60.1.14 | Ursodeoxycholate [extracellular space] + Reduced glutathione [cytosol] + Bicarbonate [cytosol] → Ursodeoxycholate [cytosol] + Reduced glutathione [extracellular space] + Bicarbonate [extracellular space] | several | - | - | -
Glutathione transport | Reduced glutathione [extracellular space] → Reduced glutathione [cytosol] | several | - | - | -
Resistance-Nodulation-Cell Division (RND) TCDB:2.A.60.1.14 | Lithocholate [extracellular space] + Reduced glutathione [cytosol] + Bicarbonate [cytosol] → Lithocholate [cytosol] + Reduced glutathione [extracellular space] + Bicarbonate [extracellular space] | several | - | - | -
Transport of Lithocholate, Active Transport | Lithocholate [cytosol] + ATP C10H12N5O13P3 [cytosol] + H2O [cytosol] → Lithocholate [extracellular space] + ADP C10H12N5O10P2 [cytosol] + H+ [cytosol] + Phosphate [cytosol] | several | - | - | -
Resistance-Nodulation-Cell Division (RND) TCDB:2.A.60.1.14 | Lithocholate [extracellular space] + S-glutathionyl-ethacrynic-acid [cytosol] + Bicarbonate [cytosol] → Lithocholate [cytosol] + S-glutathionyl-ethacrynic-acid [extracellular space] + Bicarbonate [extracellular space] | several | - | - | -
Transport of Lithocholate, Sodium Symport | Lithocholate [cytosol] + Sodium [cytosol] → Lithocholate [extracellular space] + Sodium [extracellular space] | several | - | - | -
Resistance-Nodulation-Cell Division (RND) TCDB:2.A.60.1.14 | Lithocholate [extracellular space] + Glutathionyl-leuc4 [cytosol] + Bicarbonate [cytosol] → Lithocholate [cytosol] + Glutathionyl-leuc4 [extracellular space] + Bicarbonate [extracellular space] | several | - | - | -
Resistance-Nodulation-Cell Division (RND) TCDB:2.A.60.1.14 | Glutathionyl-leuc4 [extracellular space] + Dopamine [cytosol] + Bicarbonate [extracellular space] → Glutathionyl-leuc4 [cytosol] + Dopamine [extracellular space] + Bicarbonate [cytosol] | several | - | - | -
Resistance-Nodulation-Cell Division (RND) TCDB:2.A.60.1.14 | Glycoursodeoxycholate [extracellular space] + Glutathionyl-leuc4 [cytosol] + Bicarbonate [cytosol] → Glycoursodeoxycholate [cytosol] + Glutathionyl-leuc4 [extracellular space] + Bicarbonate [extracellular space] | several | - | - | -
Bicarbonate transport (Na/HCO3 cotransport) | Bicarbonate [extracellular space] + Sodium [extracellular space] → Bicarbonate [cytosol] + Sodium [cytosol] | several | - | - | -
Prostaglandin transport via bicarbonate countertransport | Bicarbonate [cytosol] + Prostaglandin E1 [extracellular space] → Bicarbonate [extracellular space] + Prostaglandin E1 [cytosol] | several | - | - | -
Bicarbonate transport (Na/HCO3 1:2 cotransport) | 2 Bicarbonate [extracellular space] + Sodium [extracellular space] → 2 Bicarbonate [cytosol] + Sodium [cytosol] | several | - | - | -
Prostaglandin transport via bicarbonate countertransport | Bicarbonate [cytosol] + Prostaglandin E2 [extracellular space] → Bicarbonate [extracellular space] + Prostaglandin E2 [cytosol] | several | - | - | -
Bicarbonate transport (Na/HCO3 1:3 cotransport) | 3 Bicarbonate [extracellular space] + Sodium [extracellular space] → 3 Bicarbonate [cytosol] + Sodium [cytosol] | several | - | - | -
Prostaglandin I2 transport | Bicarbonate [cytosol] + Prostaglandin I2 [extracellular space] → Bicarbonate [extracellular space] + Prostaglandin I2 [cytosol] | several | - | - | -
Hco3 transport | H+ [extracellular space] + Bicarbonate [extracellular space] → H+ [cytosol] + Bicarbonate [cytosol] | several | - | - | -
Sulfate transport via bicarbonate countertransport | 2 Bicarbonate [cytosol] + Sulfate [extracellular space] → 2 Bicarbonate [extracellular space] + Sulfate [cytosol] | several | - | - | -
Resistance-Nodulation-Cell Division (RND) TCDB:2.A.60.1.14 | S-glutathionyl-2-4-dinitrobenzene [extracellular space] + Bicarbonate [extracellular space] + Histamine extracellular [cytosol] → S-glutathionyl-2-4-dinitrobenzene [cytosol] + Bicarbonate [cytosol] + Histamine extracellular [extracellular space] | several | - | - | -
ATP-binding Cassette (ABC) TCDB:3.A.1.208.15 | S-glutathionyl-2-4-dinitrobenzene [cytosol] + ATP C10H12N5O13P3 [cytosol] + H2O [cytosol] → S-glutathionyl-2-4-dinitrobenzene [extracellular space] + ADP C10H12N5O10P2 [cytosol] + 2 H+ [cytosol] + Phosphate [cytosol] | several | - | - | -
Resistance-Nodulation-Cell Division (RND) TCDB:2.A.60.1.14 | S-glutathionyl-2-4-dinitrobenzene [extracellular space] + Bicarbonate [extracellular space] + Norepinephrine [cytosol] → S-glutathionyl-2-4-dinitrobenzene [cytosol] + Bicarbonate [cytosol] + Norepinephrine [extracellular space] | several | - | - | -
Resistance-Nodulation-Cell Division (RND) TCDB:2.A.60.1.14 | S-glutathionyl-2-4-dinitrobenzene [cytosol] + Cholate c [extracellular space] + Bicarbonate [cytosol] → S-glutathionyl-2-4-dinitrobenzene [extracellular space] + Cholate c [cytosol] + Bicarbonate [extracellular space] | several | - | - | -
Resistance-Nodulation-Cell Division (RND) TCDB:2.A.60.1.14 | S-glutathionyl-2-4-dinitrobenzene [extracellular space] + Bicarbonate [extracellular space] + Serotonin [cytosol] → S-glutathionyl-2-4-dinitrobenzene [cytosol] + Bicarbonate [cytosol] + Serotonin [extracellular space] | several | - | - | -
Resistance-Nodulation-Cell Division (RND) TCDB:2.A.60.1.14 | S-glutathionyl-2-4-dinitrobenzene [cytosol] + Bicarbonate [cytosol] + Taurochenodeoxycholate [extracellular space] → S-glutathionyl-2-4-dinitrobenzene [extracellular space] + Bicarbonate [extracellular space] + Taurochenodeoxycholate [cytosol] | several | - | - | -
Resistance-Nodulation-Cell Division (RND) TCDB:2.A.60.1.14 | S-glutathionyl-2-4-dinitrobenzene [extracellular space] + Acetylcholine [cytosol] + Bicarbonate [extracellular space] → S-glutathionyl-2-4-dinitrobenzene [cytosol] + Acetylcholine [extracellular space] + Bicarbonate [cytosol] | several | - | - | -
Resistance-Nodulation-Cell Division (RND) TCDB:2.A.60.1.14 | Taurolithocholate [extracellular space] + S-glutathionyl-2-4-dinitrobenzene [cytosol] + Bicarbonate [cytosol] → Taurolithocholate [cytosol] + S-glutathionyl-2-4-dinitrobenzene [extracellular space] + Bicarbonate [extracellular space] | several | - | - | -
Resistance-Nodulation-Cell Division (RND) TCDB:2.A.60.1.14 | S-glutathionyl-2-4-dinitrobenzene [extracellular space] + Dopamine [cytosol] + Bicarbonate [extracellular space] → S-glutathionyl-2-4-dinitrobenzene [cytosol] + Dopamine [extracellular space] + Bicarbonate [cytosol] | several | - | - | -
Resistance-Nodulation-Cell Division (RND) TCDB:2.A.60.1.14 | Glycolithocholate [extracellular space] + S-glutathionyl-2-4-dinitrobenzene [cytosol] + Bicarbonate [cytosol] → Glycolithocholate [cytosol] + S-glutathionyl-2-4-dinitrobenzene [extracellular space] + Bicarbonate [extracellular space] | several | - | - | -
Resistance-Nodulation-Cell Division (RND) TCDB:2.A.60.1.14 | S-glutathionyl-ethacrynic-acid [extracellular space] + Bicarbonate [extracellular space] + Norepinephrine [cytosol] → S-glutathionyl-ethacrynic-acid [cytosol] + Bicarbonate [cytosol] + Norepinephrine [extracellular space] | several | - | - | -
Resistance-Nodulation-Cell Division (RND) TCDB:2.A.60.1.14 | S-glutathionyl-ethacrynic-acid [cytosol] + Bicarbonate [cytosol] + Taurochenodeoxycholate [extracellular space] → S-glutathionyl-ethacrynic-acid [extracellular space] + Bicarbonate [extracellular space] + Taurochenodeoxycholate [cytosol] | several | - | - | -
Resistance-Nodulation-Cell Division (RND) TCDB:2.A.60.1.14 | S-glutathionyl-ethacrynic-acid [extracellular space] + Dopamine [cytosol] + Bicarbonate [extracellular space] → S-glutathionyl-ethacrynic-acid [cytosol] + Dopamine [extracellular space] + Bicarbonate [cytosol] | several | - | - | -
Resistance-Nodulation-Cell Division (RND) TCDB:2.A.60.1.14 | Ursodeoxycholate [extracellular space] + S-glutathionyl-ethacrynic-acid [cytosol] + Bicarbonate [cytosol] → Ursodeoxycholate [cytosol] + S-glutathionyl-ethacrynic-acid [extracellular space] + Bicarbonate [extracellular space] | several | - | - | -
Resistance-Nodulation-Cell Division (RND) TCDB:2.A.60.1.14 | S-glutathionyl-ethacrynic-acid [extracellular space] + Acetylcholine [cytosol] + Bicarbonate [extracellular space] → S-glutathionyl-ethacrynic-acid [cytosol] + Acetylcholine [extracellular space] + Bicarbonate [cytosol] | several | - | - | -
Resistance-Nodulation-Cell Division (RND) TCDB:2.A.60.1.14 | Tauroursodeoxycholate [extracellular space] + S-glutathionyl-ethacrynic-acid [cytosol] + Bicarbonate [cytosol] → Tauroursodeoxycholate [cytosol] + S-glutathionyl-ethacrynic-acid [extracellular space] + Bicarbonate [extracellular space] | several | - | - | -
Transport of Phosphoenolpyruvate | Bicarbonate [extracellular space] + Phosphoenolpyruvate [cytosol] → Bicarbonate [cytosol] + Phosphoenolpyruvate [extracellular space] | several | - | - | -
Cholate transport via bicarbonate countertransport | Cholate c [extracellular space] + Bicarbonate [cytosol] → Cholate c [cytosol] + Bicarbonate [extracellular space] | several | - | - | -
ABC bile acid transporter | ATP C10H12N5O13P3 [cytosol] + Cholate c [cytosol] + H2O [cytosol] → ADP C10H12N5O10P2 [cytosol] + Cholate c [extracellular space] + H+ [cytosol] + Phosphate [cytosol] | several | - | - | -
Cholate transport via sodium cotransport | Cholate c [extracellular space] + 2 Sodium [extracellular space] → Cholate c [cytosol] + 2 Sodium [cytosol] | several | - | - | -
Resistance-Nodulation-Cell Division (RND) TCDB:2.A.60.1.14 | Cholate c [extracellular space] + Reduced glutathione [cytosol] + Bicarbonate [cytosol] → Cholate c [cytosol] + Reduced glutathione [extracellular space] + Bicarbonate [extracellular space] | several | - | - | -
Transport of Deoxycholate, Antiport with Bicarbonate | Deoxycholate [cytosol] + Bicarbonate [extracellular space] → Deoxycholate [extracellular space] + Bicarbonate [cytosol] | several | - | - | -
Estrone 3-sulfate transport via bicarbonate countertransport | Estrone 3-sulfate [extracellular space] + Bicarbonate [cytosol] → Estrone 3-sulfate [cytosol] + Bicarbonate [extracellular space] | several | - | - | -
Estrone-Sulphate Transport by ABCa11 | ATP C10H12N5O13P3 [cytosol] + Estrone 3-sulfate [cytosol] + H2O [cytosol] → ADP C10H12N5O10P2 [cytosol] + Estrone 3-sulfate [extracellular space] + H+ [cytosol] + Phosphate [cytosol] | several | - | - | -
Estrone-3-sulfate transport via sodium cotransport | Estrone 3-sulfate [extracellular space] + 2 Sodium [extracellular space] → Estrone 3-sulfate [cytosol] + 2 Sodium [cytosol] | several | - | - | -
Resistance-Nodulation-Cell Division (RND) TCDB:2.A.60.1.5 | Glutathionyl-leuc4 [cytosol] + Estrone 3-sulfate [extracellular space] + Bicarbonate [cytosol] → Glutathionyl-leuc4 [extracellular space] + Estrone 3-sulfate [cytosol] + Bicarbonate [extracellular space] | several | - | - | -
Transport of Taurodeoxycholate, Antiport with Bicarbonate | Bicarbonate [extracellular space] + Taurodeoxycholate [cytosol] → Bicarbonate [cytosol] + Taurodeoxycholate [extracellular space] | several | - | - | -
Taurocholate transport via bicarbonate countertransport | Bicarbonate [cytosol] + Taurocholic acid C26H45NO7S [extracellular space] → Bicarbonate [extracellular space] + Taurocholic acid C26H45NO7S [cytosol] | several | - | - | -
Transport of 5Beta-Cholestane-3Alpha, 7Alpha, 12Alpha, 24S, 25-Pentol, Atiport with Bicarbonate | 5beta-cholestane-3alpha,7alpha,12alpha,24S,25-pentol [cytosol] + Bicarbonate [extracellular space] → 5beta-cholestane-3alpha,7alpha,12alpha,24S,25-pentol [extracellular space] + Bicarbonate [cytosol] | several | - | - | -
Resistance-Nodulation-Cell Division (RND) TCDB:2.A.60.1.14 | Glycolithocholate [extracellular space] + Reduced glutathione [cytosol] + Bicarbonate [cytosol] → Glycolithocholate [cytosol] + Reduced glutathione [extracellular space] + Bicarbonate [extracellular space] | several | - | - | -
Bicarbonate transport (Na/HCO3 2:1 cotransport) | Bicarbonate [extracellular space] + 2 Sodium [extracellular space] → Bicarbonate [cytosol] + 2 Sodium [cytosol] | several | - | - | -
Resistance-Nodulation-Cell Division (RND) TCDB:2.A.60.1.14 | Glycoursodeoxycholate [extracellular space] + Reduced glutathione [cytosol] + Bicarbonate [cytosol] → Glycoursodeoxycholate [cytosol] + Reduced glutathione [extracellular space] + Bicarbonate [extracellular space] | several | - | - | -
Malonate Transport, Antiport with Bicarbonate | Malonate; propanedioate [cytosol] + Bicarbonate [extracellular space] → Malonate; propanedioate [extracellular space] + Bicarbonate [cytosol] | several | - | - | -
Resistance-Nodulation-Cell Division (RND) TCDB:2.A.60.1.14 | Sulfoglycolithocholate(2-) [extracellular space] + Reduced glutathione [cytosol] + Bicarbonate [cytosol] → Sulfoglycolithocholate(2-) [cytosol] + Reduced glutathione [extracellular space] + Bicarbonate [extracellular space] | several | - | - | -
Resistance-Nodulation-Cell Division (RND) TCDB:2.A.60.1.14 | 2-[(4R)-4-[(1S,2S,5R,7R,10R,11S,14R,15R)-2,15-dimethyl-5-(sulfonatooxy)tetracyclo[8.7.0.0^{2,7}.0^{11,15}]heptadecan-14-yl]pentanamido]ethane-1-sulfonate [extracellular space] + Reduced glutathione [cytosol] + Bicarbonate [cytosol] → 2-[(4R)-4-[(1S,2S,5R,7R,10R,11S,14R,15R)-2,15-dimethyl-5-(sulfonatooxy)tetracyclo[8.7.0.0^{2,7}.0^{11,15}]heptadecan-14-yl]pentanamido]ethane-1-sulfonate [cytosol] + Reduced glutathione [extracellular space] + Bicarbonate [extracellular space] | several | - | - | -
Resistance-Nodulation-Cell Division (RND) TCDB:2.A.60.1.14 | Ursodeoxycholate [extracellular space] + S-glutathionyl-2-4-dinitrobenzene [cytosol] + Bicarbonate [cytosol] → Ursodeoxycholate [cytosol] + S-glutathionyl-2-4-dinitrobenzene [extracellular space] + Bicarbonate [extracellular space] | several | - | - | -
Resistance-Nodulation-Cell Division (RND) TCDB:2.A.60.1.14 | Tauroursodeoxycholate [extracellular space] + S-glutathionyl-2-4-dinitrobenzene [cytosol] + Bicarbonate [cytosol] → Tauroursodeoxycholate [cytosol] + S-glutathionyl-2-4-dinitrobenzene [extracellular space] + Bicarbonate [extracellular space] | several | - | - | -
Resistance-Nodulation-Cell Division (RND) TCDB:2.A.60.1.14 | Sulfoglycolithocholate(2-) [extracellular space] + Glutathionyl-leuc4 [cytosol] + Bicarbonate [cytosol] → Sulfoglycolithocholate(2-) [cytosol] + Glutathionyl-leuc4 [extracellular space] + Bicarbonate [extracellular space] | several | - | - | -
Resistance-Nodulation-Cell Division (RND) TCDB:2.A.60.1.14 | Sulfoglycolithocholate(2-) [extracellular space] + S-glutathionyl-ethacrynic-acid [cytosol] + Bicarbonate [cytosol] → Sulfoglycolithocholate(2-) [cytosol] + S-glutathionyl-ethacrynic-acid [extracellular space] + Bicarbonate [extracellular space] | several | - | - | -
Resistance-Nodulation-Cell Division (RND) TCDB:2.A.60.1.14 | 2-[(4R)-4-[(1S,2S,5R,7R,10R,11S,14R,15R)-2,15-dimethyl-5-(sulfonatooxy)tetracyclo[8.7.0.0^{2,7}.0^{11,15}]heptadecan-14-yl]pentanamido]ethane-1-sulfonate [extracellular space] + Glutathionyl-leuc4 [cytosol] + Bicarbonate [cytosol] → 2-[(4R)-4-[(1S,2S,5R,7R,10R,11S,14R,15R)-2,15-dimethyl-5-(sulfonatooxy)tetracyclo[8.7.0.0^{2,7}.0^{11,15}]heptadecan-14-yl]pentanamido]ethane-1-sulfonate [cytosol] + Glutathionyl-leuc4 [extracellular space] + Bicarbonate [extracellular space] | several | - | - | -
Resistance-Nodulation-Cell Division (RND) TCDB:2.A.60.1.14 | 2-[(4R)-4-[(1S,2S,5R,7R,10R,11S,14R,15R)-2,15-dimethyl-5-(sulfonatooxy)tetracyclo[8.7.0.0^{2,7}.0^{11,15}]heptadecan-14-yl]pentanamido]ethane-1-sulfonate [extracellular space] + S-glutathionyl-2-4-dinitrobenzene [cytosol] + Bicarbonate [cytosol] → 2-[(4R)-4-[(1S,2S,5R,7R,10R,11S,14R,15R)-2,15-dimethyl-5-(sulfonatooxy)tetracyclo[8.7.0.0^{2,7}.0^{11,15}]heptadecan-14-yl]pentanamido]ethane-1-sulfonate [cytosol] + S-glutathionyl-2-4-dinitrobenzene [extracellular space] + Bicarbonate [extracellular space] | several | - | - | -
Resistance-Nodulation-Cell Division (RND) TCDB:2.A.60.1.14 | S-glutathionyl-2-4-dinitrobenzene [cytosol] + Sulfochenodeoxycholate [extracellular space] + Bicarbonate [cytosol] → S-glutathionyl-2-4-dinitrobenzene [extracellular space] + Sulfochenodeoxycholate [cytosol] + Bicarbonate [extracellular space] | several | - | - | -
Resistance-Nodulation-Cell Division (RND) TCDB:2.A.60.1.14 | S-glutathionyl-ethacrynic-acid [cytosol] + Sulfochenodeoxycholate [extracellular space] + Bicarbonate [cytosol] → S-glutathionyl-ethacrynic-acid [extracellular space] + Sulfochenodeoxycholate [cytosol] + Bicarbonate [extracellular space] | several | - | - | -
Resistance-Nodulation-Cell Division (RND) TCDB:2.A.60.1.14 | Reduced glutathione [cytosol] + Bicarbonate [cytosol] + L-Thyroxine [extracellular space] → Reduced glutathione [extracellular space] + Bicarbonate [extracellular space] + L-Thyroxine [cytosol] | several | - | - | -
Resistance-Nodulation-Cell Division (RND) TCDB:2.A.60.1.14 | Reduced glutathione [cytosol] + Bicarbonate [cytosol] + Triiodothyronine [extracellular space] → Reduced glutathione [extracellular space] + Bicarbonate [extracellular space] + Triiodothyronine [cytosol] | several | - | - | -
Resistance-Nodulation-Cell Division (RND) TCDB:2.A.60.1.14 | Reverse-triiodthyronine [extracellular space] + Reduced glutathione [cytosol] + Bicarbonate [cytosol] → Reverse-triiodthyronine [cytosol] + Reduced glutathione [extracellular space] + Bicarbonate [extracellular space] | several | - | - | -
Resistance-Nodulation-Cell Division (RND) TCDB:2.A.60.1.14 | Reduced glutathione [cytosol] + Bicarbonate [cytosol] + Prostaglandin E2 [extracellular space] → Reduced glutathione [extracellular space] + Bicarbonate [extracellular space] + Prostaglandin E2 [cytosol] | several | - | - | -
Prostaglandine E2 transport (ATP-dependent) | ATP C10H12N5O13P3 [cytosol] + H2O [cytosol] + Prostaglandin E2 [cytosol] → ADP C10H12N5O10P2 [cytosol] + H+ [cytosol] + Phosphate [cytosol] + Prostaglandin E2 [extracellular space] | several | - | - | -
Prostaglandin uniport | Prostaglandin E2 [extracellular space] → Prostaglandin E2 [cytosol] | several | - | - | -
Resistance-Nodulation-Cell Division (RND) TCDB:2.A.60.1.14 | S-glutathionyl-ethacrynic-acid [cytosol] + Bicarbonate [cytosol] + Prostaglandin E2 [extracellular space] → S-glutathionyl-ethacrynic-acid [extracellular space] + Bicarbonate [extracellular space] + Prostaglandin E2 [cytosol] | several | - | - | -
Resistance-Nodulation-Cell Division (RND) TCDB:2.A.60.1.14 | Glutathionyl-leuc4 [cytosol] + Bicarbonate [cytosol] + Prostaglandin E2 [extracellular space] → Glutathionyl-leuc4 [extracellular space] + Bicarbonate [extracellular space] + Prostaglandin E2 [cytosol] | several | - | - | -
Resistance-Nodulation-Cell Division (RND) TCDB:2.A.60.1.14 | S-glutathionyl-2-4-dinitrobenzene [cytosol] + Bicarbonate [cytosol] + Prostaglandin E2 [extracellular space] → S-glutathionyl-2-4-dinitrobenzene [extracellular space] + Bicarbonate [extracellular space] + Prostaglandin E2 [cytosol] | several | - | - | -
Resistance-Nodulation-Cell Division (RND) TCDB:2.A.60.1.5 | Reduced glutathione [cytosol] + Bicarbonate [cytosol] + Leukotriene E4 cytosol [extracellular space] → Reduced glutathione [extracellular space] + Bicarbonate [extracellular space] + Leukotriene E4 cytosol [cytosol] | several | - | - | -
Resistance-Nodulation-Cell Division (RND) TCDB:2.A.60.1.5 | Bilirubin monoglucuronide [extracellular space] + Reduced glutathione [cytosol] + Bicarbonate [cytosol] → Bilirubin monoglucuronide [cytosol] + Reduced glutathione [extracellular space] + Bicarbonate [extracellular space] | several | - | - | -
Bilirubin monoglucuronide transport MDR | ATP C10H12N5O13P3 [cytosol] + Bilirubin monoglucuronide [cytosol] + H2O [cytosol] → ADP C10H12N5O10P2 [cytosol] + Bilirubin monoglucuronide [extracellular space] + H+ [cytosol] + Phosphate [cytosol] | several | - | - | -
Resistance-Nodulation-Cell Division (RND) TCDB:2.A.60.1.5 | S-glutathionyl-2-4-dinitrobenzene [cytosol] + Bilirubin monoglucuronide [extracellular space] + Bicarbonate [cytosol] → S-glutathionyl-2-4-dinitrobenzene [extracellular space] + Bilirubin monoglucuronide [cytosol] + Bicarbonate [extracellular space] | several | - | - | -
Bilirubin monoglucuronide transport via bicarbonate countertransport | Bilirubin monoglucuronide [extracellular space] + Bicarbonate [cytosol] → Bilirubin monoglucuronide [cytosol] + Bicarbonate [extracellular space] | several | - | - | -
Resistance-Nodulation-Cell Division (RND) TCDB:2.A.60.1.5 | Glutathionyl-leuc4 [cytosol] + Bilirubin monoglucuronide [extracellular space] + Bicarbonate [cytosol] → Glutathionyl-leuc4 [extracellular space] + Bilirubin monoglucuronide [cytosol] + Bicarbonate [extracellular space] | several | - | - | -
Resistance-Nodulation-Cell Division (RND) TCDB:2.A.60.1.5 | S-glutathionyl-ethacrynic-acid [cytosol] + Bilirubin monoglucuronide [extracellular space] + Bicarbonate [cytosol] → S-glutathionyl-ethacrynic-acid [extracellular space] + Bilirubin monoglucuronide [cytosol] + Bicarbonate [extracellular space] | several | - | - | -
Organic anion transporter 5 Utilized transport | Bilirubin monoglucuronide [extracellular space] → Bilirubin monoglucuronide [cytosol] | several | - | - | -
Resistance-Nodulation-Cell Division (RND) TCDB:2.A.60.1.14 | S-glutathionyl-2-4-dinitrobenzene [cytosol] + Bicarbonate [cytosol] + L-Thyroxine [extracellular space] → S-glutathionyl-2-4-dinitrobenzene [extracellular space] + Bicarbonate [extracellular space] + L-Thyroxine [cytosol] | several | - | - | -
Resistance-Nodulation-Cell Division (RND) TCDB:2.A.60.1.14 | S-glutathionyl-ethacrynic-acid [cytosol] + Bicarbonate [cytosol] + L-Thyroxine [extracellular space] → S-glutathionyl-ethacrynic-acid [extracellular space] + Bicarbonate [extracellular space] + L-Thyroxine [cytosol] | several | - | - | -
Resistance-Nodulation-Cell Division (RND) TCDB:2.A.60.1.14 | Reverse-triiodthyronine [extracellular space] + S-glutathionyl-2-4-dinitrobenzene [cytosol] + Bicarbonate [cytosol] → Reverse-triiodthyronine [cytosol] + S-glutathionyl-2-4-dinitrobenzene [extracellular space] + Bicarbonate [extracellular space] | several | - | - | -
Resistance-Nodulation-Cell Division (RND) TCDB:2.A.60.1.14 | Reverse-triiodthyronine [extracellular space] + S-glutathionyl-ethacrynic-acid [cytosol] + Bicarbonate [cytosol] → Reverse-triiodthyronine [cytosol] + S-glutathionyl-ethacrynic-acid [extracellular space] + Bicarbonate [extracellular space] | several | - | - | -
Resistance-Nodulation-Cell Division (RND) TCDB:2.A.60.1.5 | S-glutathionyl-2-4-dinitrobenzene [cytosol] + Arachidonic acid [extracellular space] + Bicarbonate [cytosol] → S-glutathionyl-2-4-dinitrobenzene [extracellular space] + Arachidonic acid [cytosol] + Bicarbonate [extracellular space] | several | - | - | -
Fatty acid electroneutral transport | Arachidonic acid [cytosol] + Sodium [cytosol] → Arachidonic acid [extracellular space] + Sodium [extracellular space] | several | - | - | -
Fatty acid transport via diffusion | Arachidonic acid [extracellular space] → Arachidonic acid [cytosol] | several | - | - | -
ATP-binding Cassette (ABC) TCDB:3.A.1.211.1 | Arachidonic acid [cytosol] + ATP C10H12N5O13P3 [cytosol] + H2O [cytosol] → ADP C10H12N5O10P2 [cytosol] + Arachidonic acid [extracellular space] + H+ [cytosol] + Phosphate [cytosol] | several | - | - | -
Resistance-Nodulation-Cell Division (RND) TCDB:2.A.60.1.5 | Glutathionyl-leuc4 [cytosol] + Arachidonic acid [extracellular space] + Bicarbonate [cytosol] → Glutathionyl-leuc4 [extracellular space] + Arachidonic acid [cytosol] + Bicarbonate [extracellular space] | several | - | - | -
Resistance-Nodulation-Cell Division (RND) TCDB:2.A.60.1.5 | S-glutathionyl-ethacrynic-acid [cytosol] + Arachidonic acid [extracellular space] + Bicarbonate [cytosol] → S-glutathionyl-ethacrynic-acid [extracellular space] + Arachidonic acid [cytosol] + Bicarbonate [extracellular space] | several | - | - | -
Resistance-Nodulation-Cell Division (RND) TCDB:2.A.60.1.2 | Arachidonic acid [extracellular space] + Reduced glutathione [cytosol] + Bicarbonate [cytosol] → Arachidonic acid [cytosol] + Reduced glutathione [extracellular space] + Bicarbonate [extracellular space] | several | - | - | -
Arachidonate (N-C18:1) Transport by FATP | Arachidonic acid [extracellular space] + ATP C10H12N5O13P3 [cytosol] + CoA [cytosol] → AMP C10H12N5O7P [cytosol] + C20:4-CoA [cytosol] + Diphosphate [cytosol] | several | - | - | -
HMR 0016 | 0.0046 11-cis-eicosenoate + 0.0001 10Z-Heptadecenoic Acid + 0.0023 11Z,14Z-Eicosadienoic Acid + 0.0003 11Z,14Z,17Z-Eicosatrienoic Acid + 0.0002 13Z-Eicosenoic Acid + 0.003 13Z-Octadecenoic Acid + 0.0001 13Z,16Z-Docosadienoic Acid + 0.0001 7Z-Octadecenoic Acid + 0.0004 7Z-Tetradecenoic Acid + 0.0001 10Z,13Z,16Z,19Z-Docosatetraenoic Acid + 0.0001 10Z,13Z,16Z-Docosatriynoic Acid + 0.0001 12Z,15Z,18Z,21Z-Tetracosatetraenoic Acid + 0.0001 13Z,16Z,19Z-Docosatrienoic Acid + 0.0045 7Z-Hexadecenoic Acid + 0.0002 8Z,11Z-Eicosadienoic Acid + 0.001 9Z-Eicosenoic Acid + 0.0037 9Z-Heptadecenoic Acid + 0.0001 11Z-Docosenoic Acid + 0.0001 Heneicosanoic Acid + 0.0001 5Z,8Z,11Z-Eicosatrienoic Acid + 0.0001 Nonadecanoic Acid + 0.0001 5Z-Tetradecenoic Acid + 0.0001 Tricosanoic Acid + 0.0001 Tridecanoic Acid + 0.0001 17Z-Hexacosenoic Acid + 0.0008 Adrenic acid + 0.0009 Arachidic acid + 0.0051 Arachidonic acid + 0.0009 Clupanodonic acid + 0.0012 Cervonic acid, C22:6 n-3 + 0.0001 Docosa-4,7,10,13,16-pentaenoic acid (n-6) + 0.0061 Dodecanoate (n-C12:0) + 0.0021 Dihomo-gamma-linolenic acid (n-6) + 0.0002 13Z)-13-docosenoic acid + 0.0002 Behenate, Docosanoate + 0.0004 Eicosatetranoic acid + 0.0001 Elaidic acid + 0.2478 Hexadecanoate (n-C16:0) + 0.0395 Hexadecenoate (n-C16:1) + 0.0001 Hexacosanoate n C260 C26H51O2 + 0.0001 Heptadecanoate C170 C17H33O2 + 0.0001 Lignoceric acid + 0.0001 Linoelaidic acid (all trans C18:2) + 0.1573 Linoleic acid (all cis C18:2) n-6 + 0.0073 Alpha-Linolenic acid, C18:3, n-3 + 0.0005 Gamma-linolenic acid + 0.0001 Nervonic acid + 0.0613 Octadecanoate (n-C18:0) + 0.383 Octadecenoate (n-C18:1) + 0.0039 Pentadecanoate C150 C15H29O2 + 0.0001 Stearidonic acid C18:4, n-3 + 0.0001 Tetracosahexaenoic acid, n-3 + 0.0001 Tetracosapentaenoic acid, n-3 + 0.0001 Tetracosapentaenoic acid, n-6 + 0.0001 Tetracosatetraenoic acid n-6 + 0.0009 Timnodonic acid C20:5, n-3 + 0.035 Tetradecanoate (n-C14:0) + 0.0023 Tetradecenoate (n-C14:1) + 0.0204 Vaccenic acid → Nefa-Blood-Pool-Out | extracellular space | - | - | -
Resistance-Nodulation-Cell Division (RND) TCDB:2.A.60.1.5 | Glutathionyl-leuc4 [cytosol] + Bicarbonate [cytosol] + Leukotriene C4 ER [extracellular space] → Glutathionyl-leuc4 [extracellular space] + Bicarbonate [extracellular space] + Leukotriene C4 ER [cytosol] | several | - | - | -
Resistance-Nodulation-Cell Division (RND) TCDB:2.A.60.1.5 | S-glutathionyl-2-4-dinitrobenzene [cytosol] + Estrone 3-sulfate [extracellular space] + Bicarbonate [cytosol] → S-glutathionyl-2-4-dinitrobenzene [extracellular space] + Estrone 3-sulfate [cytosol] + Bicarbonate [extracellular space] | several | - | - | -

Subsystem: Transport, extracellular